Pyruvate metabolism in an organism or community that the file does not name
Subsystem of SB2B_base (Unsaif/metabolic_modelling_advancements), a genome-scale metabolic model of an organism or community that the file does not name. It holds 13 reactions and 15 genes.
The model file names no subsystems; reactions are grouped by the subsystem or pathway that their identifiers have in BiGG, VMH, KEGG or MetaCyc, so a group may be only a fragment of its pathway.

1. Acetate kinase, EC 2.7.2.15
   Acetate + ATP <-> Acetyl phosphate + ADP  (cytosol)
   Genes: WP_011759610.1 or WP_011760915.1

2. Phosphotransacetylase, EC 2.3.1.8
   Acetyl-CoA + Phosphate <-> Acetyl phosphate + CoA  (cytosol)
   Genes: WP_011759609.1

3. Acetyl-CoA synthetase, EC 6.2.1.1
   Acetate + ATP + CoA -> Acetyl-CoA + AMP + Diphosphate  (cytosol)
   Genes: WP_011760192.1 or WP_041409944.1

4. Acetaldehyde dehydrogenase (acetylating), EC 1.2.1.10
   Acetaldehyde + CoA + NAD+ <-> Acetyl-CoA + H+ + NADH  (cytosol)
   Genes: WP_011759807.1

5. Acetaldehyde dehydrogenase
   Acetyl-CoA + 2 H+ + 2 NADH -> CoA + Ethanol + 2 NAD+  (cytosol)
   Genes: WP_011759807.1

6. Alcohol dehydrogenase (ethanol), EC 1.1.1.71
   Ethanol + NAD+ <-> Acetaldehyde + H+ + NADH  (cytosol)
   Genes: WP_011758127.1 or WP_011759754.1 or WP_011759807.1

7. Alcohol dehydrogenase  reverse rxn  acetaldehyde   ethanol, EC 1.1.1.71
   Acetaldehyde + H+ + NADH -> Ethanol + NAD+  (cytosol)
   Genes: WP_011759754.1

8. Aldose reductase (acetol)
   Acetol + H+ + NADPH -> (S)-Propane-1,2-diol + NADP+  (cytosol)
   Genes: WP_011759754.1

9. D-lactate dehydrogenase, EC 1.1.1.28
   D-Lactate + NAD+ <-> H+ + NADH + Pyruvate  (cytosol)
   Genes: WP_011758730.1

10. Pyruvate formate lyase, EC 2.3.1.54
   CoA + Pyruvate -> Acetyl-CoA + Formate  (cytosol)
   Genes: WP_011759613.1 or (WP_011759612.1 and WP_011759613.1)

11. Pyruvate decarboxylase, EC 4.1.1.1
   H+ + Pyruvate -> Acetaldehyde + CO2  (cytosol)
   Genes: WP_011759141.1

12. Sodium transport out via ABC system, EC 3.6.3.15, 3.6.3.7
   ATP [cytosol] + H2O [cytosol] + Sodium [cytosol] -> ADP [cytosol] + H+ [cytosol] + Phosphate [cytosol] + Sodium [extracellular space]
   Genes: WP_011761682.1 and WP_011761683.1

13. Oxaloacetate decarboxylase, EC 4.1.1.3
   H+ + Oxaloacetate -> CO2 + Pyruvate  (cytosol)
   Genes: WP_011759922.1

Genes: WP_011759807.1, WP_011759610.1, WP_011760915.1, WP_011760192.1, WP_041409944.1, WP_011759754.1, WP_011758127.1, WP_011758730.1, WP_011761682.1, WP_011761683.1, WP_011759922.1, WP_011759613.1, WP_011759612.1, WP_011759609.1, WP_011759141.1